A KEGG organism pathway
Organism: Escherichia coli O18:K1:H7 UTI89 (UPEC) (Prokaryotes > Bacteria > Enterobacteria > Escherichia)
Genes are placed on KEGG's reference pathway by orthology. The organism may not use every step.

[Reactions]
- 5-Fluoromuconolactone => 2-Maleylacetate. 5-Fluoromuconolactone + H2O <=> 2-Maleylacetate + Hydrofluoric acid (R08120, EC 3.1.1.45). Catalysed by carboxymethylenebutenolidase: UTI89_C4410.
- 4-Fluoromuconolactone => 2-Maleylacetate. 4-Fluoromuconolactone + H2O <=> 2-Maleylacetate + Hydrofluoric acid (R08121, EC 3.1.1.45). Catalysed by carboxymethylenebutenolidase: UTI89_C4410.

[Other genes on the map]
- UTI89_C3421: putative enzyme

Name of this pathway: Fluorobenzoate degradation - Escherichia coli O18:K1:H7 UTI89 (UPEC)
KEGG pathway eci00364
Class: Metabolism > Xenobiotics biodegradation and metabolism
